# Integrated stress response (ISR) signaling pathway - Janthinobacterium sp. Marseille
KEGG pathway mms04156
Organism: Janthinobacterium sp. Marseille (Prokaryotes > Bacteria > Betaproteobacteria > Janthinobacterium)
Derived from the reference map by orthology, which does not show that the pathway is active here.
Only part of this genome's gene assignments is listed here.
Class: Cellular Processes > Cell growth and death

[Genes]
  dnaK (mma_2883): molecular chaperone DnaK [K04043]
  groeL (mma_2652): chaperonin GroEL [K04077; EC 5.6.1.7]
  htpG (mma_0697): molecular chaperone HtpG [K04079]
